Pathway: Glycine, serine and threonine metabolism - Mesomycoplasma hyopneumoniae 168
KEGG pathway mhn00260
Organism: Mesomycoplasma hyopneumoniae 168 (Prokaryotes > Bacteria > Mycoplasmatota > Mesomycoplasma)
Projected from a reference pathway through KEGG orthologs, so not all of it need apply to this organism.
Class: Metabolism > Amino acid metabolism

## Reactions
Glycine <=> L-Serine. 5,10-Methylenetetrahydrofolate + Glycine + H2O <=> Tetrahydrofolate + L-Serine (R00945, EC 2.1.2.1). Catalysed by glycine hydroxymethyltransferase: glyA (MHP168_243).
Dihydrolipoylprotein => Lipoylprotein. Dihydrolipoylprotein + NAD+ <=> Lipoylprotein + NADH + H+ (R03815, EC 1.8.1.4). Catalysed by dihydrolipoyl dehydrogenase: pdhD-1 (MHP168_578), pdhD (MHP168_514).
2-Phospho-D-glycerate <=> 3-Phospho-D-glycerate (R01518, EC 5.4.2.12). Catalysed by 2,3-bisphosphoglycerate-independent phosphoglycerate mutase: pgm (MHP168_603).
